Arginine and proline metabolism in an organism or community that the file does not name
Subsystem of 699037.5.PATRIC.KEGGprot.bhi (csbl/cdifficile_diet_interactions), a genome-scale metabolic model of an organism or community that the file does not name. It holds 23 reactions and 45 genes.
The model file names no subsystems; reactions are grouped by the subsystem or pathway that their identifiers have in BiGG, VMH, KEGG or MetaCyc, so a group may be only a fragment of its pathway.
Gene identifiers with a prefix, such as cdf:CD630_32410, appear to be sequence matches in KEGG and can belong to other species.

- (R)-Lipoic acid + 5-Aminopentanoate <-> D-Proline + Dihydrolipoate in the cytosol. 5-Aminopentanoate:lipoate oxidoreductase (cyclizing) (EC 1.21.4.1), encoded by cdf:CD630_32410 or deu:DBW_0111 or toc:Toce_1683 or ccha:ELD05_12230 or toc:Toce_1679 or cdf:CD630_04420 or cdf:CD630_32440 or btp:D805_1400.
- L-Arginine + ATP <-> Phosphoarginine + ADP + H+ in the cytosol. Atp:L-Arginine Nomega-Phosphotransferase (EC 2.7.3.3), encoded by nsa:Nitsa_0767.
- Creatinine + H2O <-> Creatine in the cytosol. Creatinine amidohydrolase (EC 3.5.2.10), encoded by crs:FQB35_12790.
- (2S,4R)-2-amino-4-hydroxypentanedioate + 2-Oxoglutarate <-> (2R)-2-hydroxy-4-oxopentanedioate + L-Glutamate in the cytosol. L-erythro-4-Hydroxyglutamate:2-oxoglutarate aminotransferase (EC 2.6.1.1, 2.6.1.23), encoded by cdf:CD630_01070 or pdc:CDIF630_03092 or cdf:CD630_13390.
- Acetyl-CoA + L-Glutamate -> N-Acetyl-L-glutamate + CoA + H+ in the cytosol. Amino-Acid N-Acetyltransferase (EC 2.3.1.1), encoded by dsy:DSY1415 or csr:Cspa_c42080 or mfz:AOB57_009545 or cdf:CD630_20330.
- L-Glutamate + N-Acetylornithine <-> Ornithine + N-Acetyl-L-glutamate in the cytosol. 2-N-acetyl-L-ornithine:L-glutamate N-acetyltransferase (EC 2.3.1.35), encoded by cdf:CD630_20330.
- Ornithine + H+ -> CO2 + Putrescine in the cytosol. Ornithine Decarboxylase (EC 4.1.1.17), encoded by nsh:GXM_10276.
- Acetyl-CoA + Putrescine -> N-Acetylputrescine + CoA + H+ in the cytosol. Acetyl-Coa:Putrescine N-Acetyltransferase (EC 2.3.1.57), encoded by fno:Fnod_1206 or cad:Curi_c28520 or cdf:CD630_12120 or bmyc:DJ92_5606 or psn:Pedsa_0823 or erd:G7062_03840.
- Ornithine -> L-Proline + NH3 in the cytosol. L-Ornithine Ammonia-Lyase (Cyclizing; L-Proline-Forming) (EC 4.3.1.12), encoded by cdf:CD630_05440.
- L-Proline -> D-Proline in the cytosol. Proline Racemase (EC 5.1.1.4), encoded by apra:G3A50_21160 or cdf:CD630_32370.
- NADP + L-Proline <-> 1-Pyrroline-5-carboxylate + NADPH + 2 H+ in the cytosol. 1-pyrroline-5-carboxylate reductase (EC 1.5.1.2), encoded by tphg:FUT81_06700 or fpla:A4U99_07255 or cdf:CD630_32810 or cdc:CD196_1368.
- NAD + L-Proline <-> NADH + 2 H+ + 1-Pyrroline-5-carboxylate in the cytosol. 1-pyrroline-5-carboxylate reductase (EC 1.5.1.2), encoded by tphg:FUT81_06700 or fpla:A4U99_07255 or cdf:CD630_32810 or cdc:CD196_1368.
- N-Acetylornithine + H2O <-> Acetate + Ornithine in the cytosol. 2-N-acetyl-L-ornithine amidohydrolase (EC 3.5.1.14, 3.5.1.16), encoded by cdf:CD630_03030.
- N-Acetyl-L-citrulline + H2O <-> Citrulline + Acetate in the cytosol. N-acetyl-L-citrulline amidohydrolase (EC 3.5.1.16), encoded by cdf:CD630_03030.
- Ornithine + Carbamoylphosphate -> Phosphate + H+ + Citrulline in the cytosol. Carbamoyl-phosphate:L-ornithine carbamoyltransferase (EC 2.1.3.3), encoded by csci:HDCHBGLK_00892 or cdf:CD630_20300.
- 4-Guanidinobutanamide + H2O -> 4-Guanidinobutanoate + NH3 in the cytosol. 4-Guanidinobutanamide amidohydrolase (EC 3.5.1.4), encoded by fbt:D770_25305 or lagg:B0E33_10030 or vei:Veis_0353.
- Allophanate + H2O + 3 H+ -> 2 CO2 + 2 NH3 in the cytosol. Urea-1-carboxylate amidohydrolase (EC 3.5.1.54), encoded by ndp:E2C04_14660 or rle:pRL100433.
- N4-Acetylaminobutanal + H2O + NAD <-> 4-Acetamidobutanoate + NADH + 2 H+ in the cytosol. N4-Acetylaminobutanal:NAD+ oxidoreductase (EC 1.2.1.3), encoded by cdc:CD196_2070.
- 4-Aminobutanal + H2O + NADP <-> NADPH + 2 H+ + GABA in the cytosol. 4-Aminobutyraldehyde:NAD+ oxidoreductase (EC 1.2.1.3), encoded by cdc:CD196_2070.
- gamma-L-Glutamylputrescine + H2O + O2 -> gamma-glutamyl-gamma-butyraldehyde + NH3 + H2O2 in the cytosol. rxn05124 (EC 1.4.3.-, 1.4.3.M3), encoded by btt:HD73_0482 or bfd:NCTC4823_03406.
- H2O + H+ + Creatinine <-> N-Methylhydantoin + NH3 in the cytosol. Creatinine iminohydrolase (EC 3.5.4.1, 3.5.4.21), encoded by loki:Lokiarch_40350.
- N-Methylhydantoin + 2 H2O + ATP -> N-Carbamoylsarcosine + ADP + Phosphate + 2 H+ in the cytosol. N-Methylimidazolidine-2,4-dione amidohydrolase (ATP-hydrolysing) (EC 3.5.2.14), encoded by erf:FIU90_14340.
- Agmatine + H2O -> Urea + Putrescine in the cytosol. Agmatinase (EC 3.5.3.11), encoded by cdf:CD630_08910.